SRR9222072.asm1 (Gibbons-Lab/2021_microbiome_course_data): Cysteine Metabolism
Organism: an organism or community that the file does not name
15 reactions and 15 genes.
The model file names no subsystems; reactions are grouped by the subsystem or pathway that their identifiers have in BiGG, VMH, KEGG or MetaCyc, so a group may be only a fragment of its pathway.

- 3-Sulfino-L-alanine + 2-Oxoglutarate + H+ <=> 3-Sulfinopyruvate + L-Glutamate in the cytosol. 3-sulfino-alanine transaminase (irreversible) (EC 2.6.1.1), encoded by k79_65_20.
- Cys Gly + H2O => L-Cysteine + Glycine in the cytosol. Alanyl aminopeptidase (cys-gly) (EC 3.4.11.1, 3.4.11.2, 3.4.11.23, 3.4.13.-, 3.4.13.18), encoded by k79_110_56 or k79_28_34 or k79_51_37 or k79_87_46 or (k79_103_32 and k79_104_57 and k79_87_46).
- L-Cysteine + H2O => Hydrogen sulfide + Ammonium + Pyruvate in the cytosol. Cysteine Desulfhydrase (EC 4.4.1.1, 4.4.1.28, 4.4.1.8), encoded by k79_85_50.
- O-Acetyl-L-serine + Hydrogen sulfide => Acetate + L-Cysteine + H+ in the cytosol. Cysteine synthase (EC 2.5.1.47, 2.5.1.65), encoded by k79_29_43.
- L-Cysteine <=> L-Alanine + Sulfur in the cytosol. Cysteine desulfurase, encoded by k79_28_34.
- 2-Oxoglutarate + L-Cysteine => L-Glutamate + Mercaptopyruvate in the cytosol. Cysteine transaminase (EC 2.6.1.1, 2.6.1.3), encoded by k79_65_20 or k79_85_50.
- O-Acetyl-L-serine + Hydrogen sulfide => Acetate + L-Cysteine + H+ in the cytosol. Cysteine synthase (EC 2.5.1.47, 2.5.1.65), encoded by k79_29_43.
- 3-Sulfino-L-alanine + 2-Oxoglutarate + H+ => 3-Sulfinopyruvate + L-Glutamate in the cytosol. ASPA2, encoded by k79_85_50.
- 3'-Phosphoadenylyl sulfate + Reduced thioredoxin => 2 H+ + Adenosine 3',5'-bisphosphate + Sulfite + Oxidized thioredoxin in the cytosol. Phosphoadenylyl-sulfate reductase (thioredoxin) (EC 1.8.4.8), encoded by k79_104_166 or k79_106_9.
- H2O + Adenosine 3',5'-bisphosphate => AMP + Phosphate in the cytosol. 3',5'-bisphosphate nucleotidase (EC 3.1.3.7, 3.1.3.97), encoded by k79_116_48.
- 5 H+ + 3 Nicotinamide adenine dinucleotide phosphate - reduced + Sulfite => 3 H2O + Hydrogen sulfide + 3 Nicotinamide adenine dinucleotide phosphate in the cytosol. Sulfite reductase (NADPH2) (EC 1.8.1.2), encoded by k79_121_54 and k79_90_87.
- Acetyl-CoA + L-Serine <=> O-Acetyl-L-serine + Coenzyme A in the cytosol. Serine O-acetyltransferase (EC 2.3.1.30), encoded by k79_1_3.
- O-Acetyl-L-serine + Reduced thioredoxin + Thiosulfate => Acetate + L-Cysteine + H+ + Sulfite + Oxidized thioredoxin in the cytosol. Cysteine synthase  Thiosulfate (EC 2.5.1.47, 2.5.1.49, 4.2.99.8), encoded by k79_29_43.
- O-Acetyl-L-serine + Thiosulfate => Acetate + S-Sulfo-L-cysteine in the cytosol. O-acetyl-L-serine sulfhydrylase (EC 2.5.1.47), encoded by k79_29_43.
- 2 Reduced glutathione + S-Sulfo-L-cysteine => L-Cysteine + Oxidized glutathione + H+ + Sulfite in the cytosol. S-sulfo-L-cysteine sulfite lyase, no gene assigned.